Pyruvate metabolism in Actinomyces urogenitalis
Subsystem of 103621.21 (emmamglass/ProbioticsAndWomensHealth), a genome-scale metabolic model of Actinomyces urogenitalis. It holds 10 reactions and 12 genes.
The model file names no subsystems; reactions are grouped by the subsystem or pathway that their identifiers have in BiGG, VMH, KEGG or MetaCyc, so a group may be only a fragment of its pathway.
Identifiers like avc:NCTC10951_00686 are KEGG genes, often of other species, which seem to stand in for this genome's matching genes.

1. Glyoxalase Ii, EC 3.1.2.6
   (R)-S-Lactoylglutathione + H2O <-> GSH + D-Lactate + H+  (cytosol)
   Genes: avc:NCTC10951_00686 or haxi:HAALTHF_35130n

2. Lactate Racemase, EC 5.1.2.1
   L-Lactate <-> D-Lactate  (cytosol)
   Genes: esg:EsVE80_25550

3. 'malic' enzyme, EC 1.1.1.38, 1.1.1.39
   NAD + L-Malate <-> NADH + CO2 + Pyruvate  (cytosol)
   Genes: acq:AM609_13120 or actz:CWT12_04685

4. Pyruvate:Ubiquinone Oxidoreductase, EC 1.2.5.1
   Ferricytochrome b1 + H2O + Pyruvate <-> Ferrocytochrome b1 + CO2 + Acetate + 2 H+  (cytosol)
   Genes: ard:AXF14_11340

5. ATP:acetate adenylyltransferase, EC 6.2.1.1
   ATP + Acetate -> Acetyl adenylate + PPi  (cytosol)
   Genes: lok:Loa_02491

6. Acetyl Adenylate:Coa Acetyltransferase, EC 6.2.1.1
   CoA + Acetyl adenylate <-> AMP + Acetyl-CoA + H+  (cytosol)
   Genes: lok:Loa_02491

7. Pyruvate Formate Lyase, EC 2.3.1.54
   CoA + Pyruvate <-> Acetyl-CoA + Formate  (cytosol)
   Genes: acq:AM609_07260 or actz:CWT12_06130

8. NTP:pyruvate O2-phosphotransferase, EC 2.7.1.40
   NTP + Pyruvate <-> NDP + Phosphoenolpyruvate + H+  (cytosol)
   Genes: actz:CWT12_05175

9. Phosphoenolpyruvate Carboxykinase (Pyrophosphate), EC 4.1.1.38
   PPi + Oxaloacetate <-> Phosphate + CO2 + Phosphoenolpyruvate  (cytosol)
   Genes: acq:AM609_14470

10. Ppdk, EC 2.7.9.1
   ATP + Phosphate + Pyruvate -> PPi + AMP + Phosphoenolpyruvate + 2 H+  (cytosol)
   Genes: acq:AM609_11670

Genes: avc:NCTC10951_00686, haxi:HAALTHF_35130n, lok:Loa_02491, ard:AXF14_11340, acq:AM609_07260, actz:CWT12_06130, esg:EsVE80_25550, acq:AM609_13120, actz:CWT12_04685, acq:AM609_14470, actz:CWT12_05175, acq:AM609_11670